Organism: Mus musculus
Category: Metabolic
Propagated by homology from PW035538

## Reactions among these elements
1. Dihydroxyacetone phosphate + NADH => Glycerol 3-phosphate + NAD; catalyst: Glycerol-3-phosphate dehydrogenase [NAD(+)], cytoplasmic (Gpd1)
2. Eicosadienoyl-CoA + Glycerol 3-phosphate => Coenzyme A + LysoPA(20:2(11Z,14Z)/0:0); catalyst: Glycerol-3-phosphate acyltransferase (Gpam)
3. LysoPA(20:2(11Z,14Z)/0:0) + α-Linolenoyl-CoA => Coenzyme A + PA(20:2(11Z,14Z)/18:3(9Z,12Z,15Z)); catalyst: 1-Acyl-sn-glycerol-3-phosphate acyltransferase
4. PA(20:2(11Z,14Z)/18:3(9Z,12Z,15Z)) + Water => DG(20:2(11Z,14Z)/18:3(9Z,12Z,15Z)/0:0) + Phosphate; catalyst: Phosphatidate phosphatase
5. DG(20:2(11Z,14Z)/18:3(9Z,12Z,15Z)/0:0) + Adrenoyl-CoA => TG(20:2(11Z,14Z)/18:3(9Z,12Z,15Z)/22:4(7Z,10Z,13Z,16Z)) + Coenzyme A; catalyst: Diacylglycerol O-acyltransferase

## Proteins
Glycerol-3-phosphate dehydrogenase [NAD(+)], cytoplasmic (Gpd1, P13707); Glycerol-3-phosphate dehydrogenase [NAD(+)], cytoplasmic (Gpd1, Q5DTS5); Glycerol-3-phosphate acyltransferase; 1-acyl-sn-glycerol-3-phosphate acyltransferase

## Genes in the diagram
Gpam, Agpat1, Lpin1, Dgat1

## Metabolites
Adrenoyl-CoA; Coenzyme A; DG(20:2(11Z,14Z)/18:3(9Z,12Z,15Z)/0:0); Dihydroxyacetone phosphate; Eicosadienoyl-CoA; Glycerol 3-phosphate; Hydrogen Ion; LysoPA(20:2(11Z,14Z)/0:0); NAD; NADH; PA(20:2(11Z,14Z)/18:3(9Z,12Z,15Z)); Phosphate; TG(20:2(11Z,14Z)/18:3(9Z,12Z,15Z)/22:4(7Z,10Z,13Z,16Z)); Water; α-Linolenoyl-CoA

## Summary
A triglyceride (TG, triacylglycerol, TAG, or triacylglyceride) is an ester derived from glycerol and three fatty acids. Triglycerides are the main constituents of body fat in humans and other animals, as well as vegetable fat. They are also present in the blood to enable the bidirectional transference of adipose fat and blood glucose from the liver, and are a major component of human skin oils. (Wikipedia) De novo biosynthesis of triglycerides is also known as the phosphatidic acid pathway, and it is mainly associated with the liver and adipose tissue. All membrane-localized enzymes are coloured dark green in the image. First, dihydroxyacetone phosphate (or glycerone phosphate) from glycolysis is used by the cytosolic enzyme glycerol-3-phosphate dehydrogenase [NAD(+)] to synthesize sn-glycerol 3-phosphate. Second, the mitochondrial outer membrane enzyme glycerol-3-phosphate acyltransferase esterifies an acyl-group to the sn-1 position of sn-glycerol 3-phosphate to form 1-acyl-sn-glycerol 3-phosphate (lysophosphatidic acid or LPA). The next three steps are localized to the endoplasmic reticulum membrane. The enzyme 1-acyl-sn-glycerol-3-phosphate acyltransferase converts LPA into phosphatidic acid (1,2-diacyl-sn-glycerol 3-phosphate) by esterifying an acyl-group to the sn-2 position of the glycerol backbone. Next, magnesium-dependent phosphatidate phosphatase catalyzes the conversion of phosphatidic acid into diacylglycerol. Last, the enzyme diacylglycerol O-acyltransferase synthesizes triacylglycerol from diacylglycerol and a fatty acyl-CoA.

Pathway: De Novo Triacylglycerol Biosynthesis TG(20:2(11Z,14Z)/18:3(9Z,12Z,15Z)/22:4(7Z,10Z,13Z,16Z)) (PW142787)